SRR9220652.asm1 (Gibbons-Lab/2021_microbiome_course_data): Galactose metabolism
Organism: an organism or community that the file does not name
6 reactions and 5 genes.
The model file names no subsystems; reactions are grouped by the subsystem or pathway that their identifiers have in BiGG, VMH, KEGG or MetaCyc, so a group may be only a fragment of its pathway.

- CTP + D-Tagatose 6-phosphate => CDP + H+ + D-Tagatose 1,6-biphosphate in the cytosol. CT6PT, encoded by k141_24_2.
- Beta D-Galactose => D-Galactose in the cytosol. Aldose 1-epimerase (galactose) (EC 5.1.3.3), encoded by k141_61_42.
- Alpha-D-Galactose 1-phosphate + H+ + UTP <=> Diphosphate + UDPgalactose in the cytosol. Galactose 1 phosphate uridylyltransferase (EC 2.7.7.10, 2.7.7.64), encoded by k141_140_5.
- ITP + D-Tagatose 6-phosphate => H+ + IDP + D-Tagatose 1,6-biphosphate in the cytosol. IT6PT, encoded by k141_147_20.
- H2O + Raffinose => D-Galactose + Sucrose in the cytosol. Raffinose galactohydrolase (EC 3.2.1.22), encoded by k141_133_29.
- D-Tagatose 6-phosphate + UTP => H+ + D-Tagatose 1,6-biphosphate + UDP in the cytosol. UT6PT, encoded by k141_24_2.